1196176.3 (emmamglass/PATHGENN): Inositol phosphate metabolism
Organism: Listeria monocytogenes serotype 1/2a str. 88-0478
11 reactions and 15 genes.
The model file names no subsystems; reactions are grouped by the subsystem or pathway that their identifiers have in BiGG, VMH, KEGG or MetaCyc, so a group may be only a fragment of its pathway.
Gene identifiers with a prefix, such as lmn:LM5578_1149, appear to be sequence matches in KEGG and can belong to other species.

1. 1D-myo-Inositol 1-phosphate phosphohydrolase (rxn30897_c), EC 3.1.3.25
   Inositol 1-phosphate + H2O => L-Inositol + Phosphate  (cytosol)
   Genes: lmn:LM5578_1149 or eat:EAT1b_2794

2. 1D-myo-Inositol 4-phosphate phosphohydrolase (rxn28169_c), EC 3.1.3.25
   Inositol 4-phosphate + H2O => Phosphate + L-Inositol  (cytosol)
   Genes: lmn:LM5578_1149 or eat:EAT1b_2794

3. 5-Deoxy-Glucuranate Isomerase (rxn12146_c), EC 5.3.1.-
   5-Deoxy glucuronic acid <=> DKH  (cytosol)
   Genes: lmn:LM5578_0418

4. scyllo-inositol:NADP+ oxidoreductase (rxn16801_c), EC 1.1.1.-, 1.1.1.371
   scyllo-Inositol + NADP <=> 2-Inosose + NADPH + H+  (cytosol)
   Genes: chit:FW415_06790 or bco:Bcell_0482 or liv:LIV_1702 or lmn:LM5578_2362

5. 2,4,6/3,5-pentahydroxycyclohexanone 2-isomerase (rxn16799_c), EC 5.3.99.-, 5.3.99.11
   (2R,3R,4S,5S,6R)-2,3,4,5,6-pentahydroxycyclohexanone <=> 2-Inosose  (cytosol)
   Genes: bami:KSO_000740

6. 2,4,6/3,5-Pentahydroxycyclohexanone hydro-lyase (rxn02007_c), EC 4.2.1.44
   2-Inosose => DKDI + H2O  (cytosol)
   Genes: eav:EH197_20120 or lha:LHA_0081

7. Scyllo-Inositol:Nad+ Oxidoreductase (rxn16800_c), EC 1.1.1.-, 1.1.1.370
   scyllo-Inositol + NAD <=> NADH + H+ + 2-Inosose  (cytosol)
   Genes: bkw:BkAM31D_22510

8. ATP:5-dehydro-2-deoxy-D-gluconate 6-phosphotransferase (rxn03023_c), EC 2.7.1.92
   5-Dehydro-2-deoxy-D-gluconate + ATP <=> DKHP + ADP + H+  (cytosol)
   Genes: lmn:LM5578_0419

9. 2-Deoxy-5-Keto-D-Gluconic Acid 6-Phosphate Dihydroxyacetone Phosphate-Lyase (rxn01176_c), EC 4.1.2.29
   DKHP <=> Glycerone-phosphate + 3-Oxopropanoate  (cytosol)
   Genes: lmo:lmo2556

10. D-Chiro-Inositol:Nad+ Oxidoreductase (rxn16798_c), EC 1.1.1.18, 1.1.1.369
   (+)-chiro-inositol + NAD <=> (2R,3R,4S,5S,6R)-2,3,4,5,6-pentahydroxycyclohexanone + NADH + H+  (cytosol)
   Genes: rbz:B9057_15570

11. 3D-(3,5/4)-Trihydroxycyclohexane-1,2-Dione Acylhydrolase (Decyclizing) (rxn12147_c), EC 3.7.1.-, 3.7.1.22
   H+ + 5-Deoxy glucuronic acid => H2O + DKDI  (cytosol)
   Genes: lmn:LM5578_0420